Path2Models BMID000000142010: Reactions with no subsystem (part 5 of 8)
Organism: Rhizobium etli (strain CIAT 652)
977 reactions and 851 genes.

- a (R)-3-hydroxy-cis-vaccenoyl-[acp] <=> a cis-vaccen-2-enoyl-[acp] + H2O in the intracellular. MNXR23893_i (EC 4.2.1.59), no gene assigned.
- H(+) + a cis-delta19-3-oxo-C38:1-[acp] + NADPH <=> a cis-delta19-3-hydroxyC38:1-[acp] + NADP(+) in the intracellular. MNXR64012_i (EC 1.1.1.100), encoded by MetaCyc_GH4T_5034_MONOMER or MetaCyc_GH4T_5061_MONOMER or MetaCyc_GH4T_943_MONOMER.
- H(+) + a cis-delta21-3-oxo-C40:1-[acp] + NADPH <=> a cis-delta21-3-hydroxyC40:1-[acp] + NADP(+) in the intracellular. MNXR64043_i (EC 1.1.1.100), encoded by MetaCyc_GH4T_5034_MONOMER or MetaCyc_GH4T_5061_MONOMER or MetaCyc_GH4T_943_MONOMER.
- H(+) + NADPH + a 3-oxo-palmitoyl-[acp] <=> an (R)-3-hydroxypalmitoyl-[acp] + NADP(+) in the intracellular. MNXR23882_i (EC 1.1.1.100), encoded by MetaCyc_GH4T_5034_MONOMER or MetaCyc_GH4T_5061_MONOMER or MetaCyc_GH4T_943_MONOMER.
- H2O + a trans hexadecenoyl-[acp] <=> an (R)-3-hydroxypalmitoyl-[acp] in the intracellular. MNXR20008_i (EC 4.2.1.59), no gene assigned.
- H(+) + a cis-delta11-3-oxo-C30:1-[acp] + NADPH <=> a cis-delta11-3-hydroxyC30:1-[acp] + NADP(+) in the intracellular. MNXR64021_i (EC 1.1.1.100), encoded by MetaCyc_GH4T_5034_MONOMER or MetaCyc_GH4T_5061_MONOMER or MetaCyc_GH4T_943_MONOMER.
- H(+) + a cis-delta9-3-oxo-C28:1-[acp] + NADPH <=> a cis-delta9-3-hydroxyC28:1-[acp] + NADP(+) in the intracellular. MNXR64035_i (EC 1.1.1.100), encoded by MetaCyc_GH4T_5034_MONOMER or MetaCyc_GH4T_5061_MONOMER or MetaCyc_GH4T_943_MONOMER.
- (4S)-4-hydroxy-2,3,4,5-tetrahydro-(2S)-dipicolinate + NADPH + H(+) <=> (S)-2,3,4,5-tetrahydrodipicolinate(2-) + NADP(+) + H2O in the intracellular. RXN-14014, encoded by MetaCyc_GH4T_214_MONOMER or MetaCyc_GH4T_2716_MONOMER.
- glycolaldehyde + H(+) + NADPH <=> ethylene glycol + NADP(+) in the intracellular. RXN-14023, encoded by MetaCyc_GH4T_4996_MONOMER or MetaCyc_GH4T_3036_MONOMER or MetaCyc_GH4T_2897_MONOMER.
- H(+) + (S)-2-hydroxy-2-ethyl-3-oxobutanoate + NADPH <=> (2R,3R)-2,3-dihydroxy-3-methylpentanoate + NADP(+) in the intracellular. MNXR3146_i (EC 1.1.1.86), encoded by MetaCyc_GH4T_2883_MONOMER.
- H(+) + NADPH + a trans-2,trans-4-dienoyl-CoA <=> a trans-2-enoyl-CoA + NADP(+) in the intracellular. MNXR22990_i (EC 1.3.1.34), encoded by MetaCyc_GH4T_5007_MONOMER.
- a cis-3-enoyl-CoA <=> a trans-2-enoyl-CoA in the intracellular. MNXR20332_i (EC 5.3.3.8), encoded by MetaCyc_GH4T_632_MONOMER.
- NADPH + a trans-2,trans-4-dienoyl-CoA <=> NADP(+) + a trans-3-enoyl-CoA in the intracellular. MNXR22202_i (EC 1.3.1.34), encoded by MetaCyc_GH4T_5007_MONOMER.
- H(+) + NADP(+) + a trans-3-enoyl-CoA <=> a 2-trans-4-cis-dienoyl-CoA + NADPH in the intracellular. MNXR22954_i (EC 1.3.1.34), encoded by MetaCyc_GH4T_5007_MONOMER.
- H(+) + trans-Δ2, cis-Δ4-decadienoyl-CoA + NADPH <=> NADP(+) + trans-dec-2-enoyl-CoA in the intracellular. MNXR20300_i (EC 1.3.1.34), encoded by MetaCyc_GH4T_5007_MONOMER.
- 1-pyrroline-3-hydroxy-5-carboxylate + NADP(+) + 2 H2O <=> NADPH + H(+) + 4-hydroxy-L-glutamate: C5H8NO5 in the intracellular. RXN-14050, encoded by MetaCyc_GH4T_4981_MONOMER.
- H2O + (S)-2,3,4,5-tetrahydrodipicolinate(2-) + succinyl-CoA <=> CoA + L-2-succinylamino-6-oxoheptanedioate(3-) in the intracellular. MNXR64196_i (EC 2.3.1.117), encoded by MetaCyc_GH4T_461_MONOMER.
- a malonyl-[acp] + a cis,cis-delta19-37-C56:2-[acp] <=> a cis,cis-delta21,39-3-oxo-C58:2-[acp] + CO(2) + holo-[acyl-carrier protein] in the intracellular. MNXR64071_i (EC 2.3.1.179), encoded by MetaCyc_GH4T_1512_MONOMER or MetaCyc_GH4T_2171_MONOMER or MetaCyc_GH4T_2577_MONOMER.
- a cis,cis-delta11,29-3-oxo-C48:2-[acp] + CO(2) + holo-[acyl-carrier protein] <=> a cis,cis-delta9,27-C46:2-[acp] + a malonyl-[acp] in the intracellular. MNXR64082_i (EC 2.3.1.179), encoded by MetaCyc_GH4T_1512_MONOMER or MetaCyc_GH4T_2171_MONOMER or MetaCyc_GH4T_2577_MONOMER.
- a cis,cis-delta7,25-C44:2-[acp] + a malonyl-[acp] <=> a cis,cis-delta9,27-3-oxo-C46:2-[acp] + CO(2) + holo-[acyl-carrier protein] in the intracellular. MNXR64069_i (EC 2.3.1.179), encoded by MetaCyc_GH4T_1512_MONOMER or MetaCyc_GH4T_2171_MONOMER or MetaCyc_GH4T_2577_MONOMER.
- a 3-oxo-pimelyl-[acp] methyl ester + CO(2) + holo-[acyl-carrier protein] <=> a glutaryl-[acp] methyl ester + a malonyl-[acp] in the intracellular. MNXR37413_i (EC 2.3.1.41), encoded by MetaCyc_GH4T_5371_MONOMER or MetaCyc_GH4T_144_MONOMER or MetaCyc_GH4T_2576_MONOMER.
- a cis-delta15-C34:1-[acp] + a malonyl-[acp] <=> a cis-delta17-3-oxo-C36:1-[acp] + CO(2) + holo-[acyl-carrier protein] in the intracellular. MNXR64084_i (EC 2.3.1.41), encoded by MetaCyc_GH4T_5371_MONOMER or MetaCyc_GH4T_144_MONOMER or MetaCyc_GH4T_2576_MONOMER.
- a cis-delta17-C36:1-[acp] + a malonyl-[acp] <=> a cis-delta19-3-oxo-C38:1-[acp] + CO(2) + holo-[acyl-carrier protein] in the intracellular. MNXR64009_i (EC 2.3.1.41), encoded by MetaCyc_GH4T_5371_MONOMER or MetaCyc_GH4T_144_MONOMER or MetaCyc_GH4T_2576_MONOMER.
- a cis-delta11-3-oxo-C30:1-[acp] + CO(2) + holo-[acyl-carrier protein] <=> a cis-delta9-C28:1-[acp] + a malonyl-[acp] in the intracellular. MNXR64020_i (EC 2.3.1.41), encoded by MetaCyc_GH4T_5371_MONOMER or MetaCyc_GH4T_144_MONOMER or MetaCyc_GH4T_2576_MONOMER.
- a cis-delta5-C24:1-[acp] + a malonyl-[acp] <=> a cis-delta7-3-oxo-C26:1-[acp] + CO(2) + holo-[acyl-carrier protein] in the intracellular. MNXR64045_i (EC 2.3.1.41), encoded by MetaCyc_GH4T_5371_MONOMER or MetaCyc_GH4T_144_MONOMER or MetaCyc_GH4T_2576_MONOMER.
- CO(2) + a 3-oxo-palmitoyl-[acp] + holo-[acyl-carrier protein] <=> a myristoyl-[acp] + a malonyl-[acp] in the intracellular. MNXR37885_i (EC 2.3.1.41), encoded by MetaCyc_GH4T_5371_MONOMER or MetaCyc_GH4T_144_MONOMER or MetaCyc_GH4T_2576_MONOMER.
- H(+) + a myristoyl-[acp] + malonyl-CoA <=> CoA + CO(2) + a 3-oxo-palmitoyl-[acp] in the intracellular. MNXR63797_i (EC 2.3.1.41), encoded by MetaCyc_GH4T_5371_MONOMER or MetaCyc_GH4T_144_MONOMER or MetaCyc_GH4T_2576_MONOMER.
- H(+) + a palmitoyl-[acp] + malonyl-CoA <=> a 3-oxo-stearoyl-[acp] + CoA + CO(2) in the intracellular. MNXR63788_i (EC 2.3.1.41), encoded by MetaCyc_GH4T_5371_MONOMER or MetaCyc_GH4T_144_MONOMER or MetaCyc_GH4T_2576_MONOMER.
- a palmitoyl-[acp] + a malonyl-[acp] <=> a 3-oxo-stearoyl-[acp] + CO(2) + holo-[acyl-carrier protein] in the intracellular. RXN3O-1803, no gene assigned.
- a cis-delta11-C30:1-[acp] + a malonyl-[acp] <=> a cis-delta13-3-oxo-C32:1-[acp] + CO(2) + holo-[acyl-carrier protein] in the intracellular. MNXR64034_i (EC 2.3.1.41), encoded by MetaCyc_GH4T_5371_MONOMER or MetaCyc_GH4T_144_MONOMER or MetaCyc_GH4T_2576_MONOMER.
- a cis-delta13-C32:1-[acp] + a malonyl-[acp] <=> a cis-delta15-3-oxo-C34:1-[acp] + CO(2) + holo-[acyl-carrier protein] in the intracellular. MNXR64047_i (EC 2.3.1.41), encoded by MetaCyc_GH4T_5371_MONOMER or MetaCyc_GH4T_144_MONOMER or MetaCyc_GH4T_2576_MONOMER.
- a cis-docos-3-enoyl-[acp] + a malonyl-[acp] <=> a cis-delta5-3-oxo-C24:1-[acp] + CO(2) + holo-[acyl-carrier protein] in the intracellular. MNXR64038_i (EC 2.3.1.41), encoded by MetaCyc_GH4T_5371_MONOMER or MetaCyc_GH4T_144_MONOMER or MetaCyc_GH4T_2576_MONOMER.
- CO(2) + a 3-oxo-myristoyl-[acp] + holo-[acyl-carrier protein] <=> a dodecanoyl-[acp] + a malonyl-[acp] in the intracellular. MNXR37884_i (EC 2.3.1.41), no gene assigned.
- CO(2) + a 3-oxo-octanoyl-[acp] + holo-[acyl-carrier protein] <=> a malonyl-[acp] + a hexanoyl-[acp] in the intracellular. MNXR37881_i (EC 2.3.1.41), no gene assigned.
- CoA + CO(2) + a 3-oxo-behenoyl-[acp] <=> icosanoyl-CoA(4-) + a malonyl-[acp] in the intracellular. MNXR24531_i (EC 2.3.1.41), encoded by MetaCyc_GH4T_5371_MONOMER or MetaCyc_GH4T_144_MONOMER or MetaCyc_GH4T_2576_MONOMER.
- CO(2) + a 3-oxo-decanoyl-[acp] + holo-[acyl-carrier protein] <=> an octanoyl-[acp] + a malonyl-[acp] in the intracellular. MNXR37882_i (EC 2.3.1.41), no gene assigned.
- H(+) + an octanoyl-[acp] + malonyl-CoA <=> CoA + CO(2) + a 3-oxo-decanoyl-[acp] in the intracellular. MNXR63794_i (EC 2.3.1.41), encoded by MetaCyc_GH4T_5371_MONOMER or MetaCyc_GH4T_144_MONOMER or MetaCyc_GH4T_2576_MONOMER.
- H(+) + a hexanoyl-[acp] + malonyl-CoA <=> CoA + CO(2) + a 3-oxo-octanoyl-[acp] in the intracellular. MNXR63793_i (EC 2.3.1.41), encoded by MetaCyc_GH4T_5371_MONOMER or MetaCyc_GH4T_144_MONOMER or MetaCyc_GH4T_2576_MONOMER.
- H(+) + a dodecanoyl-[acp] + malonyl-CoA <=> CoA + CO(2) + a 3-oxo-myristoyl-[acp] in the intracellular. MNXR63796_i (EC 2.3.1.41), encoded by MetaCyc_GH4T_5371_MONOMER or MetaCyc_GH4T_144_MONOMER or MetaCyc_GH4T_2576_MONOMER.
- CO(2) + an acetoacetyl-[acp] + holo-[acyl-carrier protein] <=> acetyl-[acyl-carrier protein] + a malonyl-[acp] in the intracellular. MNXR47463_i (EC 2.3.1.41), no gene assigned.
- CO(2) + a 3-oxo-dodecanoyl-[acp] + holo-[acyl-carrier protein] <=> a decanoyl-[acp] + a malonyl-[acp] in the intracellular. MNXR37883_i (EC 2.3.1.41), no gene assigned.
- H(+) + a decanoyl-[acp] + malonyl-CoA <=> CoA + CO(2) + a 3-oxo-dodecanoyl-[acp] in the intracellular. MNXR63795_i (EC 2.3.1.41), encoded by MetaCyc_GH4T_5371_MONOMER or MetaCyc_GH4T_144_MONOMER or MetaCyc_GH4T_2576_MONOMER.
- H(+) + a butyryl-[acp] + malonyl-CoA <=> CoA + CO(2) + a 3-oxo-hexanoyl-[acp] in the intracellular. MNXR63792_i (EC 2.3.1.41), encoded by MetaCyc_GH4T_5371_MONOMER or MetaCyc_GH4T_144_MONOMER or MetaCyc_GH4T_2576_MONOMER.
- CO(2) + a 3-oxo-hexanoyl-[acp] + holo-[acyl-carrier protein] <=> a butyryl-[acp] + a malonyl-[acp] in the intracellular. MNXR37880_i (EC 2.3.1.41), no gene assigned.
- H(+) + NADH(2-) + a crotonyl-[acp] <=> a butyryl-[acp] + NAD(+) in the intracellular. MNXR23948_i (EC 1.3.1.9), encoded by MetaCyc_GH4T_145_MONOMER or MetaCyc_GH4T_1034_MONOMER.
- H(+) + NADH(2-) + an [apo BCAA dehydrogenase E2 protein] N6-lipoyl-L-lysine <=> an [apo BCAA dehydrogenase E2 protein] N6-dihydrolipoyl-L-lysine + NAD(+) in the intracellular. MNXR22918_i (EC 1.8.1.4), no gene assigned.
- isobutyryl-CoA + an [apo BCAA dehydrogenase E2 protein] N6-dihydrolipoyl-L-lysine <=> an [apo BCAA dehydrogenase E2 protein] N6-S-[2-methylpropanoyl]dihydrolipoyl-L-lysine + CoA in the intracellular. MNXR19382_i (EC 2.3.1.168), no gene assigned.
- H(+) + 3-methyl-2-oxobutanoate + an [apo BCAA dehydrogenase E2 protein] N6-lipoyl-L-lysine <=> an [apo BCAA dehydrogenase E2 protein] N6-S-[2-methylpropanoyl]dihydrolipoyl-L-lysine + CO(2) in the intracellular. MNXR61463_i (EC 1.2.4.4), no gene assigned.
- a cis-delta19-C38:1-[acp] + a malonyl-[acp] <=> a cis-delta21-3-oxo-C40:1-[acp] + CO(2) + holo-[acyl-carrier protein] in the intracellular. MNXR64018_i (EC 2.3.1.41), no gene assigned.
- a cis-delta7-C26:1-[acp] + a malonyl-[acp] <=> a cis-delta9-3-oxo-C28:1-[acp] + CO(2) + holo-[acyl-carrier protein] in the intracellular. MNXR64033_i (EC 2.3.1.41), no gene assigned.
- H(+) + holo-[acyl-carrier protein] + malonyl-CoA <=> CoA + a malonyl-[acp] in the intracellular. MNXR62017_i (EC 2.3.1.39), encoded by MetaCyc_GH4T_1509_MONOMER.
- a cis-Δ3-decenoyl-[acp] + a malonyl-[acp] <=> a 3-oxo-cis-Δ5-dodecenoyl-[acp] + CO(2) + holo-[acyl-carrier protein] in the intracellular. MNXR37931_i, no gene assigned.
- holo-[acyl-carrier protein] + a [glycine-cleavage complex H protein] N6-octanoyl-L-lysine <=> an octanoyl-[acp] + glycine cleavage system lipoyl carrier in the intracellular. MNXR62757_i (EC 2.3.1.181), encoded by MetaCyc_GH4T_2332_MONOMER.
- H(+) + NADH(2-) + a trans oct-2-enoyl-[acp] <=> an octanoyl-[acp] + NAD(+) in the intracellular. MNXR23950_i (EC 1.3.1.9), no gene assigned.
- H(+) + NADH(2-) + a [pyruvate dehydrogenase E2 protein] N6-lipoyl-L-lysine <=> a [pyruvate dehydrogenase E2 protein] N6-dihydrolipoyl-L-lysine + NAD(+) in the intracellular. MNXR24110_i (EC 1.8.1.4), no gene assigned.
- CoA + a [pyruvate dehydrogenase E2 protein] N6-S-acetyldihydrolipoyl-L-lysine <=> a [pyruvate dehydrogenase E2 protein] N6-dihydrolipoyl-L-lysine + acetyl-CoA(4-) in the intracellular. MNXR24111_i (EC 2.3.1.12), encoded by MetaCyc_GH4T_2031_MONOMER.
- CoA + a ribosomal protein-N-acetyl-L-alanine <=> acetyl-CoA(4-) + a ribosomal protein-L-alanine in the intracellular. MNXR19372_i (EC 2.3.1.128), encoded by MetaCyc_GH4T_419_MONOMER or MetaCyc_GH4T_1071_MONOMER or MetaCyc_GH4T_1945_MONOMER or MetaCyc_GH4T_2156_MONOMER.
- CoA + N(3')-acetyl-2-deoxystreptamine antibiotic <=> a 2-deoxystreptamine antibiotic + acetyl-CoA(4-) in the intracellular. Acetyl-CoA:2-deoxystreptamine-antibiotic N3'-acetyltransferase (EC 2.3.1.81), encoded by MetaCyc_GH4T_1180_MONOMER.
- CoA + 3-oxo-fatty acyl-CoA(4-) <=> acetyl-CoA(4-) + a 2,3,4-saturated fatty acyl CoA in the intracellular. MNXR61995_i (EC 2.3.1.16), encoded by MetaCyc_GH4T_5944_MONOMER or MetaCyc_GH4T_631_MONOMER.
- CoA + 3-oxodecanoyl-CoA <=> acetyl-CoA(4-) + octanoyl-CoA(4-) in the intracellular. MNXR63113_i (EC 2.3.1.16), no gene assigned.
- CoA + 4-hydroxybenzoyl-acetyl-CoA <=> acetyl-CoA(4-) + 4-hydroxybenzoyl-CoA(4-) in the intracellular. MNXR21332_i (EC 2.3.1.16), encoded by MetaCyc_GH4T_5944_MONOMER or MetaCyc_GH4T_631_MONOMER.
- CoA + 3-oxohexanoyl-CoA <=> acetyl-CoA(4-) + butanoyl-CoA in the intracellular. MNXR62627_i (EC 2.3.1.16), no gene assigned.
- CoA + 3,22-dioxochol-4-en-24-oyl-CoA <=> acetyl-CoA(4-) + 3-oxo-23,24-bisnorchol-4-en-22-oyl-CoA in the intracellular. MNXR22325_i (EC 2.3.1.16), encoded by MetaCyc_GH4T_5944_MONOMER or MetaCyc_GH4T_631_MONOMER.
- a biotinylated [BCCP dimer] + malonyl-CoA <=> a carboxylated-biotinylated [BCCP dimer] + acetyl-CoA(4-) in the intracellular. MNXR63875_i (EC 6.4.1.2), encoded by MetaCyc_GH4T_24_MONOMER or MetaCyc_GH4T_4098_MONOMER.
- CoA + 3-oxo-5,6-dehydrosuberyl-CoA <=> acetyl-CoA(4-) + 2,3-dehydroadipyl-CoA in the intracellular. MNXR63950_i (EC 2.3.1.16, 2.3.1.n11), encoded by MetaCyc_GH4T_631_MONOMER.
- H2O + 2,3-dehydroadipyl-CoA <=> 3-hydroxyadipyl-CoA in the intracellular. MNXR63951_i (EC 4.2.1.17), encoded by MetaCyc_GH4T_632_MONOMER or MetaCyc_GH4T_3191_MONOMER or MetaCyc_GH4T_3192_MONOMER or MetaCyc_GH4T_5339_MONOMER or MetaCyc_GH4T_394_MONOMER or MetaCyc_GH4T_644_MONOMER or MetaCyc_GH4T_997_MONOMER or MetaCyc_GH4T_1641_MONOMER or MetaCyc_GH4T_1795_MONOMER.
- H(+) + malonyl-CoA <=> CO(2) + acetyl-CoA(4-) in the intracellular. MNXR62018_i (EC 4.1.1.9), encoded by MetaCyc_GH4T_1012_MONOMER.
- CoA + 6-O-acetyl-beta-D-galactoside <=> acetyl-CoA(4-) + a beta-D-galactoside in the intracellular. Acyl-CoA:beta-D-galactoside 6-acetyltransferase (EC 2.3.1.18), encoded by MetaCyc_GH4T_4681_MONOMER or MetaCyc_GH4T_4984_MONOMER.
- H(+) + CoA + N-acetylphosphinatothricinate(2-) <=> acetyl-CoA(4-) + phosphinothricin(1-) in the intracellular. acetyl-CoA:phosphinothricin N-acetyltransferase (EC 2.3.1.183), encoded by MetaCyc_GH4T_1321_MONOMER or MetaCyc_GH4T_4223_MONOMER.
- 2 H2O + acetyl-CoA(4-) <=> 5 H(+) + CoA + glyoxylate in the intracellular. MNXR22522_i, no gene assigned.
- D-threo-isocitrate(3-) <=> succinate(2-) + glyoxylate in the intracellular. MNXR3074_i (EC 4.1.3.1), encoded by MetaCyc_GH4T_795_MONOMER.
- H2O + ammoniodiacetate <=> 2 H(+) + glycine + glyoxylate in the intracellular. MNXR23967_i, no gene assigned.
- H2O + N-ethylglycine zwitterion + dioxygen <=> hydrogen peroxide + glyoxylate + ethylamine in the intracellular. N-ethylglycine:oxygen oxidoreductase (deaminating) (EC 1.4.3.19), encoded by MetaCyc_GH4T_4664_MONOMER.
- H2O + sarcosine + dioxygen <=> hydrogen peroxide + methylammonium + glyoxylate in the intracellular. sarcosine:oxygen oxidoreductase (deaminating) (EC 1.4.3.19), encoded by MetaCyc_GH4T_4664_MONOMER.
- H(+) + 2-iminoacetate + H2O <=> NH4(+) + glyoxylate in the intracellular. MNXR62931_i (EC 1.4.3.19), no gene assigned.
- CO(2) + NH4(+) + an L-amino acid <=> N-carbamoyl-L-amino acid + H2O in the intracellular. N-carbamoyl-L-amino acid amidohydrolase (EC 3.5.1.87), encoded by MetaCyc_GH4T_388_MONOMER or MetaCyc_GH4T_2233_MONOMER.
- H(+) + 3-amino-L-alanine + H2O <=> 2 NH4(+) + pyruvate in the intracellular. 2,3-diaminopropanoate ammonia-lyase (adding water; pyruvate-forming) (EC 4.3.1.15), encoded by MetaCyc_GH4T_2232_MONOMER.
- an alkylamine + a [protein]-L-glutamine <=> NH4(+) + a protein-N5-alkylglutamine in the intracellular. MNXR61515_i (EC 2.3.2.13), encoded by MetaCyc_GH4T_293_MONOMER or MetaCyc_GH4T_2254_MONOMER or MetaCyc_GH4T_2255_MONOMER or MetaCyc_GH4T_2297_MONOMER or MetaCyc_GH4T_3378_MONOMER or MetaCyc_GH4T_3855_MONOMER or MetaCyc_GH4T_3857_MONOMER.
- 2 H(+) + H2O + dioxygen + 4-Imidazolone-5-propanoate <=> NH4(+) + formate + 4-oxoglutaramate in the intracellular. MNXR63351_i, no gene assigned.
- H(+) + N(2)-formyl-N(1)-(5-phospho-D-ribosyl)glycinamide(2-) + ADP + phosphate <=> ATP + formate + N(1)-(5-phospho-D-ribosyl)glycinamide(1-) in the intracellular. glycinamide ribonucleotide transformylase (EC 2.1.2.-), no gene assigned.
- H2O + formyl-L-methionyl peptide <=> H(+) + formate + methionyl peptide in the intracellular. Formyl-L-methionyl peptide amidohydrolase (EC 3.5.1.88), encoded by MetaCyc_GH4T_454_MONOMER or MetaCyc_GH4T_2327_MONOMER.
- H2O + GTP <=> H(+) + formate + 7,8-dihydroneopterin 3'-triphosphate(4-) in the intracellular. GTP 7,8-8,9-dihydrolase (EC 3.5.4.16), encoded by MetaCyc_GH4T_2288_MONOMER.
- ADP + an N10-formyl-tetrahydrofolate + phosphate <=> a tetrahydrofolate-glutamate + ATP + formate in the intracellular. MNXR22734_i (EC 6.3.4.3), encoded by MetaCyc_GH4T_3235_MONOMER.
- H2O + formyl-isoglutamine <=> formate + L-isoglutamine in the intracellular. MNXR22864_i, no gene assigned.
- a tetrahydrofolate-glutamate + ATP + L-glutamate <=> a tetrahydrofolate-glutamate + ADP + phosphate in the intracellular. MNXR37108_i (EC 6.3.2.17), no gene assigned.
- H2O + dioxygen + a D-amino acid <=> NH4(+) + hydrogen peroxide + a 2-oxocarboxylate in the intracellular. D-Amino-acid:oxygen oxidoreductase (deaminating) (EC 1.4.3.2, 1.4.3.3), encoded by MetaCyc_GH4T_4860_MONOMER or MetaCyc_GH4T_3365_MONOMER.
- L-ornithinium(1+) + a 2-oxocarboxylate <=> L-glutamic 5-semialdehyde zwitterion + an L-amino acid in the intracellular. L-Ornithine:2-oxo-acid aminotransferase (EC 2.6.1.13), encoded by MetaCyc_GH4T_4132_MONOMER.
- H2O + a peptide <=> an L-amino acid + a peptide in the intracellular. MNXR61739_i (EC 3.4.11.1, 3.4.11.14, 3.4.11.16, 3.4.11.9, 3.4.16.5, 3.4.17.1, 3.4.17.18, 3.4.17.19), encoded by MetaCyc_GH4T_317_MONOMER or MetaCyc_GH4T_1250_MONOMER or MetaCyc_GH4T_258_MONOMER or MetaCyc_GH4T_1523_MONOMER or MetaCyc_GH4T_2976_MONOMER.
- H2O + protein polypeptide chain <=> an L-amino acid + a peptide in the intracellular. MNXR61741_i (EC 3.4.11.-, 3.4.11.13, 3.4.11.22, 3.4.11.23), encoded by MetaCyc_GH4T_317_MONOMER or MetaCyc_GH4T_1250_MONOMER.
- 5-L-glutamyl amino acid + a peptide <=> a (5-L-glutamyl)-L-peptide + an L-amino acid in the intracellular. MNXR61958_i (EC 2.3.2.2), encoded by MetaCyc_GH4T_2203_MONOMER or MetaCyc_GH4T_3785_MONOMER.
- H2O + tripeptide <=> an L-amino acid + dipeptide in the intracellular. MNXR61746_i (EC 3.4.11.4), encoded by MetaCyc_GH4T_5987_MONOMER.
- dipeptide <=> 2 an L-amino acid in the intracellular. MNXR61750_i (EC 3.4.13.19), encoded by MetaCyc_GH4T_4275_MONOMER.
- H2O + oligopeptide <=> a peptide + dipeptide in the intracellular. MNXR61756_i (EC 3.4.14.2, 3.4.14.4, 3.4.15.1, 3.4.15.4, 3.4.15.5), encoded by MetaCyc_GH4T_4199_MONOMER.
- a cleaved type IV prepillin + a peptide <=> a type IV prepillin in the intracellular. MNXR61801_i (EC 3.4.23.43), encoded by MetaCyc_GH4T_248_MONOMER.
- protein polypeptide chain <=> a peptide in the intracellular. MNXR61742_i (EC 3.4.11.15, 3.4.11.20, 3.4.11.21, 3.4.11.3, 3.4.11.6, 3.4.18.1, 3.4.21.-, 3.4.21.1, 3.4.21.10, 3.4.21.100, 3.4.21.102, 3.4.21.103, 3.4.21.106, 3.4.21.107, 3.4.21.108, 3.4.21.109, 3.4.21.112, 3.4.21.117, 3.4.21.118, 3.4.21.12, 3.4.21.19, 3.4.21.2, 3.4.21.20, 3.4.21.25, 3.4.21.26, 3.4.21.3, 3.4.21.34, 3.4.21.35, 3.4.21.36, 3.4.21.37, 3.4.21.39, 3.4.21.4, 3.4.21.48, 3.4.21.49, 3.4.21.50, 3.4.21.53, 3.4.21.57, 3.4.21.59, 3.4.21.61, 3.4.21.62, 3.4.21.63, 3.4.21.64, 3.4.21.65, 3.4.21.66, 3.4.21.67, 3.4.21.70, 3.4.21.71, 3.4.21.76, 3.4.21.78, 3.4.21.79, 3.4.21.80, 3.4.21.81, 3.4.21.82, 3.4.21.90, 3.4.21.91, 3.4.21.92, 3.4.21.93, 3.4.21.94, 3.4.21.96, 3.4.21.97, 3.4.21.99, 3.4.22.1, 3.4.22.10, 3.4.22.15, 3.4.22.16, 3.4.22.2, 3.4.22.25, 3.4.22.27, 3.4.22.3, 3.4.22.30, 3.4.22.31, 3.4.22.32, 3.4.22.33, 3.4.22.34, 3.4.22.35, 3.4.22.37, 3.4.22.38, 3.4.22.39, 3.4.22.41, 3.4.22.42, 3.4.22.43, 3.4.22.44, 3.4.22.46, 3.4.22.47, 3.4.22.48, 3.4.22.50, 3.4.22.51, 3.4.22.52, 3.4.22.6, 3.4.22.67, 3.4.22.7, 3.4.22.8, 3.4.23.1, 3.4.23.12, 3.4.23.16, 3.4.23.18, 3.4.23.19, 3.4.23.2, 3.4.23.20, 3.4.23.21, 3.4.23.22, 3.4.23.23, 3.4.23.24, 3.4.23.25, 3.4.23.26, 3.4.23.28, 3.4.23.29, 3.4.23.3, 3.4.23.30, 3.4.23.31, 3.4.23.32, 3.4.23.34, 3.4.23.40, 3.4.23.41, 3.4.23.42, 3.4.23.44, 3.4.23.47, 3.4.23.49, 3.4.23.5, 3.4.24.1, 3.4.24.11, 3.4.24.12, 3.4.24.15, 3.4.24.17, 3.4.24.18, 3.4.24.20, 3.4.24.21, 3.4.24.22, 3.4.24.23, 3.4.24.24, 3.4.24.25, 3.4.24.26, 3.4.24.27, 3.4.24.28, 3.4.24.29, 3.4.24.30, 3.4.24.31, 3.4.24.33, 3.4.24.34, 3.4.24.35, 3.4.24.36, 3.4.24.37, 3.4.24.38, 3.4.24.39, 3.4.24.40, 3.4.24.41, 3.4.24.42, 3.4.24.43, 3.4.24.44, 3.4.24.45, 3.4.24.46, 3.4.24.47, 3.4.24.48, 3.4.24.49, 3.4.24.50, 3.4.24.51, 3.4.24.52, 3.4.24.53, 3.4.24.54, 3.4.24.6, 3.4.24.60, 3.4.24.61, 3.4.24.62, 3.4.24.63, 3.4.24.65, 3.4.24.66, 3.4.24.67, 3.4.24.69, 3.4.24.72, 3.4.24.73, 3.4.24.74, 3.4.24.78, 3.4.24.81, 3.4.24.83, 3.4.24.85, 3.4.25.1, 5.3.4.1), encoded by MetaCyc_GH4T_1526_MONOMER or MetaCyc_GH4T_51_MONOMER or MetaCyc_GH4T_5900_MONOMER or MetaCyc_GH4T_4367_MONOMER or MetaCyc_GH4T_5269_MONOMER or MetaCyc_GH4T_5355_MONOMER or MetaCyc_GH4T_1366_MONOMER or MetaCyc_GH4T_1781_MONOMER or MetaCyc_GH4T_2191_MONOMER or MetaCyc_GH4T_2682_MONOMER or MetaCyc_GH4T_3468_MONOMER or MetaCyc_GH4T_1658_MONOMER or MetaCyc_GH4T_2953_MONOMER or MetaCyc_GH4T_3226_MONOMER or MetaCyc_GH4T_260_MONOMER or MetaCyc_GH4T_5446_MONOMER or MetaCyc_GH4T_4260_MONOMER or MetaCyc_GH4T_1660_MONOMER.
- H2O + a peptide with a leader sequence <=> a leader sequence + a peptide in the intracellular. MNXR61786_i (EC 3.4.21.89), encoded by MetaCyc_GH4T_1456_MONOMER.
- oligopeptide <=> a peptide in the intracellular. MNXR61783_i (EC 3.4.21.83, 3.4.24.16, 3.4.24.70), encoded by MetaCyc_GH4T_5269_MONOMER or MetaCyc_GH4T_2191_MONOMER or MetaCyc_GH4T_3468_MONOMER or MetaCyc_GH4T_1312_MONOMER.
- H2O + protein polypeptide chain <=> a peptide in the intracellular. MNXR61807_i (EC 3.4.24.-, 3.4.24.55, 3.4.24.76, 3.4.24.77), encoded by MetaCyc_GH4T_5269_MONOMER or MetaCyc_GH4T_2191_MONOMER or MetaCyc_GH4T_3468_MONOMER.
- H2O + a O-sialoglycoprotein <=> a peptide in the intracellular. MNXR61809_i (EC 3.4.24.57), encoded by MetaCyc_GH4T_420_MONOMER or MetaCyc_GH4T_4186_MONOMER.
- H2O + peptidoglycan <=> N-acetylmuramate + a peptide in the intracellular. MNXR61806_i (EC 3.4.24.32, 3.5.1.28), encoded by MetaCyc_GH4T_1718_MONOMER or MetaCyc_GH4T_3010_MONOMER.
- H(+) + H2O + 5-nitroanthranilate <=> NH4(+) + 5-nitrosalicylate in the intracellular. 5-nitroanthranilate aminohydrolase (EC 3.5.99.8), no gene assigned.
- H(+) + nitrite + 2-oxo-3-(5-oxofuran-2-ylidene)propanoate <=> dioxygen + 5-nitrosalicylate in the intracellular. 5-nitrosalicylate dioxygenase (EC 1.13.11.64), no gene assigned.
- H(+) + nitrite + pyruvate <=> pyruvate oxime + dioxygen in the intracellular. MNXR22558_i, no gene assigned.
- pyruvate + hydroxylamine <=> H2O + pyruvate oxime in the intracellular. MNXR22557_i, no gene assigned.
- H2O + N(alpha)-methyl-L-tryptophan zwitterion + dioxygen <=> hydrogen peroxide + formaldehyde + L-tryptophan zwitterion in the intracellular. MNXR3652_i (EC 1.5.3.2), encoded by MetaCyc_GH4T_5236_MONOMER.
- 2 H2O + formaldehyde <=> methanol + hydrogen peroxide in the intracellular. methanol:hydrogen-peroxide oxidoreductase (EC 1.11.1.21, 1.11.1.6, 1.11.1.7), encoded by RHECIAT_PC0000007.
- H2O + methyl (-)-jasmonate <=> H(+) + methanol + jasmonate in the intracellular. MNXR62209_i (EC 3.1.1.1), encoded by MetaCyc_GH4T_5516_MONOMER.
- H(+) + methanol + salicylate <=> methyl salicylate + H2O in the intracellular. MNXR24752_i (EC 3.1.1.1), encoded by MetaCyc_GH4T_5516_MONOMER.
- H(+) + methanol + indole-3-acetate <=> methyl indole-3-acetate + H2O in the intracellular. MNXR21002_i (EC 3.1.1.1), encoded by MetaCyc_GH4T_5516_MONOMER.
- (6R)-5,10-methylenetetrahydrofolate + H2O <=> formaldehyde + (6S)-5,6,7,8-tetrahydrofolate in the intracellular. R09093, no gene assigned.
- NH4(+) + hydrogen peroxide + pyruvate <=> D-alanine zwitterion + H2O + dioxygen in the intracellular. D-alanine:oxygen oxidoreductase (deaminating) (EC 1.4.3.19, 1.4.3.3), encoded by MetaCyc_GH4T_4664_MONOMER.
- 4 H2O + 2 a peptidoglycan dimer (mycobacteria) <=> H(+) + a peptidoglycan with D,D cross-links (mycobacteria) + 4 D-alanine zwitterion + ω, mono-trans,octa-cis-decaprenyl diphosphate in the intracellular. MNXR21182_i, no gene assigned.
- 4 H2O + 2 a peptidoglycan dimer (mycobacteria) <=> H(+) + a peptidoglycan with L,D cross-links (mycobacteria) + 4 D-alanine zwitterion + ω, mono-trans,octa-cis-decaprenyl diphosphate in the intracellular. MNXR21181_i, no gene assigned.
- H(+) + ω, mono-trans,octa-cis-decaprenyl diphosphate + a peptidoglycan dimer (mycobacteria) <=> 2 N-acetylglucosamine--N-acetylmuramyl-(pentapeptide) pyrophosphoryl-decaprenol in the intracellular. MNXR21372_i (EC 2.4.1.-), no gene assigned.
- H(+) + N-acetylglucosamine--N-acetylmuramyl-(pentapeptide) pyrophosphoryl-decaprenol + UDP <=> N-acetylmuramoyl-pentapeptide-diphospho-decaprenol + UDP-N-acetyl-alpha-D-glucosamine(2-) in the intracellular. MNXR62270_i (EC 2.4.1.227), encoded by MetaCyc_GH4T_2997_MONOMER.
- UDP-N-acetylmuramoyl-L-alanyl-D-glutamyl-6-carboxy-L-lysyl-D-alanyl-D-alanine + trans,octacis-decaprenyl phosphate <=> N-acetylmuramoyl-pentapeptide-diphospho-decaprenol + UMP(2-) in the intracellular. MNXR62269_i (EC 2.7.8.-), encoded by MetaCyc_GH4T_3000_MONOMER.
- UMP(2-) + H2O <=> uridine + phosphate in the intracellular. RXN-14025, encoded by MetaCyc_GH4T_1912_MONOMER or MetaCyc_GH4T_3808_MONOMER.
- H2O + uridine <=> uracil + aldehydo-D-ribose in the intracellular. MNXR6175_i (EC 3.2.2.3), no gene assigned.
- H2O + adenosine <=> adenine + aldehydo-D-ribose in the intracellular. MNXR20082_i (EC 3.2.2.7), no gene assigned.
- H2O + cytidine <=> aldehydo-D-ribose + cytosine in the intracellular. MNXR5507_i (EC 3.2.2.-), no gene assigned.
- H(+) + ribose-1-arsenate + dihydrolipoate <=> lipoate + aldehydo-D-ribose + arsenite(1-) in the intracellular. MNXR22786_i, encoded by MetaCyc_GH4T_321_MONOMER or MetaCyc_GH4T_658_MONOMER.
- beta-D-ribose <=> aldehydo-D-ribose in the intracellular. MNXR24255_i, no gene assigned.
- H2O + inosine <=> aldehydo-D-ribose + hypoxanthine in the intracellular. MNXR20463_i (EC 3.2.2.2), no gene assigned.
- H(+) + ADP + D-ribose 5-phosphate <=> aldehydo-D-ribose + ATP in the intracellular. MNXR62118_i (EC 2.7.1.15), encoded by MetaCyc_GH4T_2420_MONOMER or MetaCyc_GH4T_451_MONOMER.